A KEGG organism pathway
Organism: Acetobacter pasteurianus IFO 3283-26 (Prokaryotes > Bacteria > Alphaproteobacteria > Acetobacter)
The steps and any description are KEGG's general ones. This genome's genes are matched to them by orthology.
Only part of this genome's gene assignments is listed here.

## Reactions
Cyclohexane-1-carboxylate => trans-4-Hydroxycyclohexanecarboxylate. Cyclohexane-1-carboxylate + 2 Reduced ferredoxin + Oxygen + 2 H+ <=> trans-4-Hydroxycyclohexanecarboxylate + 2 Oxidized ferredoxin + H2O (R13327, EC 1.14.15.40). Catalysed by ferredoxin, 2Fe-2S: APA26_26000.

Name of this pathway: Benzoate degradation - Acetobacter pasteurianus IFO 3283-26
KEGG pathway apx00362
Class: Metabolism > Xenobiotics biodegradation and metabolism
